A KEGG organism pathway
Organism: Mycobacterium tuberculosis CCDC5079 (Prokaryotes > Bacteria > Actinomycetota > Mycobacterium)
The steps and any description are KEGG's general ones. This genome's genes are matched to them by orthology.

[Reactions]
- N-Acylsphingosine => Sphingosine. N-Acylsphingosine + H2O <=> Fatty acid + Sphingosine (R01494, EC 3.5.1.23). Catalysed by neutral ceramidase: CFBS_0704.
- Dihydroceramide => Sphinganine. Dihydroceramide + H2O <=> Fatty acid + Sphinganine (R06518, EC 3.5.1.23). Catalysed by neutral ceramidase: CFBS_0704.
- Phytoceramide => Phytosphingosine. Phytoceramide + H2O <=> Fatty acid + Phytosphingosine (R06528, EC 3.5.1.23). Catalysed by neutral ceramidase: CFBS_0704.

The pathway described above: Sphingolipid metabolism - Mycobacterium tuberculosis CCDC5079
KEGG pathway mtur00600
Class: Metabolism > Lipid metabolism
